863372.38 (emmamglass/ProbioticsAndWomensHealth): Toluene degradation
Organism: Herbaspirillum huttiense
10 reactions and 14 genes.
The model file names no subsystems; reactions are grouped by the subsystem or pathway that their identifiers have in BiGG, VMH, KEGG or MetaCyc, so a group may be only a fragment of its pathway.
Identifiers like hhf:E2K99_06520 are KEGG genes, often of other species, which seem to stand in for this genome's matching genes.

reaction | equation | compartment | EC | gene rule | PMID
Benzaldehyde:NAD+ oxidoreductase | Benzaldehyde + H2O + NAD <=> Benzoate + NADH + 2 H+ | cytosol | 1.2.1.28, 1.2.1.29 | hhf:E2K99_06520 or hhf:E2K99_24145 | -
3-hydroxybenzaldehyde:NAD+ oxidoreductase | 3-Hydroxybenzaldehyde + H2O + NAD <=> 3-Hydroxybenzoate + NADH + 2 H+ | cytosol | 1.2.1.28, 1.2.1.64 | hhf:E2K99_06520 or hhf:E2K99_24145 | -
4-hydroxybenzaldehyde:NAD+ oxidoreductase | p-Hydroxybenzaldehyde + H2O + NAD <=> 4-Hydroxybenzoate + NADH + 2 H+ | cytosol | 1.2.1.28, 1.2.1.64 | hhf:E2K99_06520 or hhf:E2K99_24145 | -
4-Methylcatechol:oxygen 1,2-oxidoreductase(decyclizing) | O2 + 4-Methylcatechol => 3-Methyl-cis,cis-muconate + 2 H+ | cytosol | 1.13.11.1 | hhf:E2K99_18555 or hhf:E2K99_06455 | -
muconate cycloisomerase | H+ + 3-Methyl-cis,cis-muconate <=> 3-Methylmuconolactone | cytosol | 5.5.1.1 | hhf:E2K99_18550 or hhf:E2K99_06450 | -
Dienelactone Hydrolase | 2-Chloro-5-methyl-cis-dienelactone + H2O <=> 2-Chloro-5-methylmaleylacetate + H+ | cytosol | 3.1.1.45 | aca:ACP_3300 or hhf:E2K99_02575 or rta:Rta_03090 or mets:DK389_03810 or age:AA314_09908 or xba:C7S18_18470 or llu:AKJ09_01258 | -
maleylacetate reductase | NADH + 2-Chloro-5-methylmaleylacetate <=> 5-Methylmaleylacetate + NAD + Cl- | cytosol | 1.3.1.32 | hhf:E2K99_18935 | -
maleylacetate reductase | NADH + H+ + 5-Methylmaleylacetate <=> 2-Methyl-3-oxoadipate + NAD | cytosol | 1.3.1.32 | hhf:E2K99_18935 | -
Dienelactone Hydrolase | 3-Chloro-2-methylmaleylacetate + H+ => 3-Chloro-2-methyldienelactone + H2O | cytosol | 3.1.1.45 | aca:ACP_3300 or hhf:E2K99_02575 or rta:Rta_03090 or mets:DK389_03810 or age:AA314_09908 or xba:C7S18_18470 or llu:AKJ09_01258 | -
4-Methylmuconolactone lyase (decyclizing) | 4-Methylmuconolactone => H+ + 3-Methyl-cis,cis-muconate | cytosol | 5.5.1.1, 5.5.1.7 | hhf:E2K99_18550 or hhf:E2K99_06450 | -

Genes: hhf:E2K99_06520, hhf:E2K99_24145, hhf:E2K99_18555, hhf:E2K99_06455, aca:ACP_3300, hhf:E2K99_02575, rta:Rta_03090, mets:DK389_03810, age:AA314_09908, xba:C7S18_18470, llu:AKJ09_01258, hhf:E2K99_18935, hhf:E2K99_18550, hhf:E2K99_06450